One subsystem of Clostridium difficile 630 (csbl/Jenior_CdifficileGENRE_2021), a genome-scale metabolic model of Clostridioides difficile 630: 3 reactions and 6 genes.
The model file names no subsystems; reactions are grouped by the subsystem or pathway that their identifiers have in BiGG, VMH, KEGG or MetaCyc, so a group may be only a fragment of its pathway.

1. (5-Glutamyl)-peptide:amino-acid 5-glutamyltransferase, EC 2.3.2.2
   L-Glutamate + L-3-Cyanoalanine <=> H2O + gamma-Glutamyl-beta-cyanoalanine  (cytosol)
   Genes: 272563_._8_._peg_._1610

2. formamide hydro-lyase (cyanide-forming), EC 2.7.1.59, 4.2.1.66, 5.1.3.8
   Formamide <=> H2O + HCN  (cytosol)
   Genes: 272563_._8_._peg_._3000 or 272563_._8_._peg_._3001 or 272563_._8_._peg_._3146 or 272563_._8_._peg_._3147

3. (Z)-phenylacetaldehyde-oxime hydro-lyase, EC 4.99.1.7
   (Z)-Phenylacetaldehyde oxime <=> H2O + Benzyl cyanide  (cytosol)
   Genes: 272563_._8_._peg_._3628

Subsystem: Cyanoamino acid metabolism